Gut microbiome atlas model msp_0112: Biosynthesis of unsaturated fatty acids
Organism: Blautia hydrogenotrophica (metagenomic species pangenome msp_0112)
11 reactions.
The model file names no subsystems; reactions are grouped by the subsystem or pathway that their identifiers have in BiGG, VMH, KEGG or MetaCyc, so a group may be only a fragment of its pathway.

1. rxn07573, EC 1.1.1.-
   NADPH + H+ + 3-Oxostearoyl-CoA => NADP + 3-Hydroxystearoyl-CoA  (cytosol)

2. fatty-acid-CoA thioesterase (octadecanoate), EC 3.1.2.2
   H2O + strcoa => CoA + H+ + ocdca  (cytosol)

3. Icosanoyl-CoA hydrolase, EC 3.1.2.2
   H2O + Icosanoyl-CoA => CoA + H+ + Arachidic acid  (cytosol)

4. Oleoyl-CoA hydrolase, EC 3.1.2.2
   H2O + Oleoyl-CoA => CoA + H+ + Oleate  (cytosol)

5. Linoleoyl-CoA hydrolase, EC 3.1.2.2
   H2O + Linoleoyl-CoA => CoA + H+ + Linoleate  (cytosol)

6. rxn11713, EC 3.1.2.2
   H2O + alpha-Linolenoyl-CoA => CoA + H+ + Linolenate  (cytosol)

7. rxn11714, EC 3.1.2.2
   H2O + (5Z,8Z,11Z,14Z,17Z)-Icosapentaenoyl-CoA => CoA + H+ + Eicosapentaenoic acid  (cytosol)

8. rxn11715, EC 3.1.2.2
   H2O + (4Z,7Z,10Z,13Z,16Z,19Z)-Docosahexaenoyl-CoA => CoA + H+ + Docosahexaenoic acid  (cytosol)

9. rxn11716, EC 3.1.2.2
   H2O + gamma-Linolenoyl-CoA => CoA + H+ + Gamolenic acid  (cytosol)

10. rxn11717, EC 3.1.2.2
   H2O + 8,11,14-Icosatrienoyl-CoA => CoA + H+ + 8,11,14-Icosatrienoate  (cytosol)

11. rxn11718, EC 3.1.2.2
   H2O + Arachidonyl-CoA => CoA + H+ + Arachidonate  (cytosol)